Others in Escherichia coli STEC DG131 3
Subsystem of AGORA2 Escherichia coli STEC DG131 3, a genome-scale metabolic model of Escherichia coli STEC DG131 3, version 2.01. It holds 4 reactions and 4 genes.

reaction | equation | compartment | EC | gene rule | PMID
Carnityl-CoA dehydratse | L-Carnitinyl-CoA <-> crotonobetainyl-CoA + Water | cytosol | 4.2.1.149 | BD81_RS02780 | -
2,3-dihydroxybenzoate adenylate synthase | 2,3-Dihydroxybenzoate + ATP + proton -> (2,3-Dihydroxybenzoyl)adenylate + Diphosphate | cytosol | 2.7.7.58 | BD81_RS29530 | -
NADPH protein-disulfide oxidoreductase | Nicotinamide adenine dinucleotide phosphate + Protein dithiol <-> proton + Nicotinamide adenine dinucleotide phosphate - reduced + Protein disulfide | cytosol | - | BD81_RS01190 | -
Peptide-methionine thioredoxin-disulfide S-oxidoreductase | Water + Peptide-L-methionine + Oxidized thioredoxin <-> Peptide-L-methionine (R)-S-oxide + Reduced thioredoxin | cytosol | - | BD81_RS14115 | -

Genes: BD81_RS02780, BD81_RS29530, BD81_RS01190, BD81_RS14115